# Metabolic pathways - Paenibacillus kyungheensis (part 2 of 7)
KEGG pathway pka01100
Organism: Paenibacillus kyungheensis (Prokaryotes > Bacteria > Bacilli > Paenibacillus)
Projected from a reference pathway through KEGG orthologs, so not all of it need apply to this organism.
Only part of this genome's gene assignments is listed here.

Methionine biosynthesis, aspartate => homoserine => methionine (module M00017, complete in this genome)
Step 6: From the product of step 3: L-Homoserine <=> O-Phospho-L-homoserine. ATP + L-Homoserine <=> ADP + O-Phospho-L-homoserine (R01771, EC 2.7.1.39). Catalysed by homoserine kinase: thrB (PQ456_17130).
Step 7: O-Phospho-L-homoserine <=> L-Cystathionine. Reaction R13363.
Step 8: L-Cystathionine <=> L-Homocysteine. L-Cystathionine + H2O <=> L-Homocysteine + Ammonia + Pyruvate (R01286, EC 4.4.1.13). Catalysed by cysteine-S-conjugate beta-lyase: PQ456_06795; cysteine-S-conjugate beta-lyase: PQ456_17470.
Step 9: L-Homocysteine <=> L-Methionine. 5-Methyltetrahydrofolate + L-Homocysteine <=> Tetrahydrofolate + L-Methionine (R00946, EC 2.1.1.13). Catalysed by 5-methyltetrahydrofolate--homocysteine methyltransferase: metH (PQ456_12935); methionine synthase / methylenetetrahydrofolate reductase (NADH): PQ456_14965. Alternatively: 5-Methyltetrahydropteroyltri-L-glutamate + L-Homocysteine <=> Tetrahydropteroyltri-L-glutamate + L-Methionine (R04405, EC 2.1.1.14). Catalysed by 5-methyltetrahydropteroyltriglutamate--homocysteine methyltransferase: metE (PQ456_09425).

Riboflavin biosynthesis, plants and bacteria, GTP => riboflavin/FMN/FAD (module M00125, complete in this genome)
Step 1: GTP <=> 2,5-Diamino-6-(5-phospho-D-ribosylamino)pyrimidin-4(3H)-one. GTP + 4 H2O <=> Formate + 2,5-Diamino-6-(5-phospho-D-ribosylamino)pyrimidin-4(3H)-one + 2 Orthophosphate (R00425, EC 3.5.4.25). Catalysed by GTP cyclohydrolase II: PQ456_01775; 3,4-dihydroxy 2-butanone 4-phosphate synthase / GTP cyclohydrolase II: ribB (PQ456_14295).
Step 2: 2,5-Diamino-6-(5-phospho-D-ribosylamino)pyrimidin-4(3H)-one <=> 5-Amino-6-(5'-phosphoribosylamino)uracil. 2,5-Diamino-6-(5-phospho-D-ribosylamino)pyrimidin-4(3H)-one + H2O <=> 5-Amino-6-(5'-phosphoribosylamino)uracil + Ammonia (R03459, EC 3.5.4.26). Catalysed by diaminohydroxyphosphoribosylaminopyrimidine deaminase / 5-amino-6-(5-phosphoribosylamino)uracil reductase: ribD (PQ456_14305).
Step 3: 5-Amino-6-(5'-phosphoribosylamino)uracil <=> 5-Amino-6-(5'-phospho-D-ribitylamino)uracil. 5-Amino-6-(5'-phospho-D-ribitylamino)uracil + NADP+ <=> 5-Amino-6-(5'-phosphoribosylamino)uracil + NADPH + H+ (R03458, EC 1.1.1.193). Catalysed by diaminohydroxyphosphoribosylaminopyrimidine deaminase / 5-amino-6-(5-phosphoribosylamino)uracil reductase: ribD.
Step 4: 5-Amino-6-(5'-phospho-D-ribitylamino)uracil <=> 5-Amino-6-(1-D-ribitylamino)uracil. 5-Amino-6-(5'-phospho-D-ribitylamino)uracil + H2O <=> 5-Amino-6-(1-D-ribitylamino)uracil + Orthophosphate (R07280, EC 3.1.3.104). Catalysed by 5-amino-6-(5-phospho-D-ribitylamino)uracil phosphatase: PQ456_18025.
Step 5: New starting compound: D-Ribulose 5-phosphate <=> L-3,4-Dihydroxybutan-2-one 4-phosphate. D-Ribulose 5-phosphate <=> L-3,4-Dihydroxybutan-2-one 4-phosphate + Formate (R07281, EC 4.1.99.12). Catalysed by 3,4-dihydroxy 2-butanone 4-phosphate synthase: ribB.
Step 6: 5-Amino-6-(1-D-ribitylamino)uracil + L-3,4-Dihydroxybutan-2-one 4-phosphate <=> 6,7-Dimethyl-8-(D-ribityl)lumazine. 5-Amino-6-(1-D-ribitylamino)uracil + L-3,4-Dihydroxybutan-2-one 4-phosphate <=> 6,7-Dimethyl-8-(D-ribityl)lumazine + 2 H2O + Orthophosphate (R04457, EC 2.5.1.78). Catalysed by 6,7-dimethyl-8-ribityllumazine synthase: ribE (PQ456_14290).
Step 7: 6,7-Dimethyl-8-(D-ribityl)lumazine <=> Riboflavin. 2 6,7-Dimethyl-8-(D-ribityl)lumazine <=> Riboflavin + 5-Amino-6-(1-D-ribitylamino)uracil (R00066, EC 2.5.1.9). Catalysed by riboflavin synthase: ribE (PQ456_14300).
Step 8: Riboflavin <=> FMN. ATP + Riboflavin <=> ADP + FMN (R00549, EC 2.7.1.26). Catalysed by riboflavin kinase / FMN adenylyltransferase: PQ456_09000.
Step 9: FMN <=> FAD. ATP + FMN <=> Diphosphate + FAD (R00161, EC 2.7.7.2). Catalysed by riboflavin kinase / FMN adenylyltransferase: PQ456_09000.

Lysine biosynthesis, acetyl-DAP pathway, aspartate => lysine (module M00525, complete in this genome)
Step 1: L-Aspartate <=> 4-Phospho-L-aspartate. Reaction R00480 (dapG, PQ456_14600), as in step 1 of module M00017.
Step 2: 4-Phospho-L-aspartate <=> L-Aspartate 4-semialdehyde. Reaction R02291 (PQ456_09025), as in step 2 of module M00017.
Step 3: L-Aspartate 4-semialdehyde <=> (2S,4S)-4-Hydroxy-2,3,4,5-tetrahydrodipicolinate. L-Aspartate 4-semialdehyde + Pyruvate <=> (2S,4S)-4-Hydroxy-2,3,4,5-tetrahydrodipicolinate + H2O (R10147, EC 4.3.3.7). Catalysed by 4-hydroxy-tetrahydrodipicolinate synthase: dapA (PQ456_09035).
Step 4: (2S,4S)-4-Hydroxy-2,3,4,5-tetrahydrodipicolinate <=> 2,3,4,5-Tetrahydrodipicolinate. 2,3,4,5-Tetrahydrodipicolinate + NAD+ + H2O <=> (2S,4S)-4-Hydroxy-2,3,4,5-tetrahydrodipicolinate + NADH + H+ (R04198, EC 1.17.1.8). Catalysed by 4-hydroxy-tetrahydrodipicolinate reductase: dapB (PQ456_13975). Alternatively: 2,3,4,5-Tetrahydrodipicolinate + NADP+ + H2O <=> (2S,4S)-4-Hydroxy-2,3,4,5-tetrahydrodipicolinate + NADPH + H+ (R04199, EC 1.17.1.8). Catalysed by 4-hydroxy-tetrahydrodipicolinate reductase: dapB.
Step 5: 2,3,4,5-Tetrahydrodipicolinate <=> N-Acetyl-L-2-amino-6-oxopimelate. 2,3,4,5-Tetrahydrodipicolinate + Acetyl-CoA + H2O <=> N-Acetyl-L-2-amino-6-oxopimelate + CoA (R04364, EC 2.3.1.89). Catalysed by tetrahydrodipicolinate N-acetyltransferase: dapD (PQ456_21725).
Step 6: N-Acetyl-L-2-amino-6-oxopimelate <=> N6-Acetyl-LL-2,6-diaminoheptanedioate. Reaction R04467.
Step 7: N6-Acetyl-LL-2,6-diaminoheptanedioate <=> LL-2,6-Diaminoheptanedioate. N6-Acetyl-LL-2,6-diaminoheptanedioate + H2O <=> Acetate + LL-2,6-Diaminoheptanedioate (R02733, EC 3.5.1.47). Catalysed by N-acetyldiaminopimelate deacetylase: PQ456_21720.
Step 8: LL-2,6-Diaminoheptanedioate <=> meso-2,6-Diaminoheptanedioate (R02735, EC 5.1.1.7). Catalysed by diaminopimelate epimerase: dapF (PQ456_14970).
Step 9: meso-2,6-Diaminoheptanedioate <=> L-Lysine. meso-2,6-Diaminoheptanedioate <=> L-Lysine + CO2 (R00451, EC 4.1.1.20). Catalysed by diaminopimelate decarboxylase: PQ456_07120, lysA (PQ456_14325).

C5 isoprenoid biosynthesis, non-mevalonate pathway (module M00096, complete in this genome)
Step 1: D-Glyceraldehyde 3-phosphate + Pyruvate <=> 1-Deoxy-D-xylulose 5-phosphate. Pyruvate + D-Glyceraldehyde 3-phosphate <=> 1-Deoxy-D-xylulose 5-phosphate + CO2 (R05636, EC 2.2.1.7). Catalysed by 1-deoxy-D-xylulose-5-phosphate synthase: dxs (PQ456_14540).
Step 2: 1-Deoxy-D-xylulose 5-phosphate <=> 2-C-Methyl-D-erythritol 4-phosphate. 2-C-Methyl-D-erythritol 4-phosphate + NADP+ <=> 1-Deoxy-D-xylulose 5-phosphate + NADPH + H+ (R05688, EC 1.1.1.267). Catalysed by 1-deoxy-D-xylulose-5-phosphate reductoisomerase: PQ456_08940.
Step 3: 2-C-Methyl-D-erythritol 4-phosphate <=> 4-(Cytidine 5'-diphospho)-2-C-methyl-D-erythritol. 2-C-Methyl-D-erythritol 4-phosphate + CTP <=> 4-(Cytidine 5'-diphospho)-2-C-methyl-D-erythritol + Diphosphate (R05633, EC 2.7.7.60). Catalysed by 2-C-methyl-D-erythritol 4-phosphate cytidylyltransferase: ispD (PQ456_19350).
Step 4: 4-(Cytidine 5'-diphospho)-2-C-methyl-D-erythritol <=> 2-Phospho-4-(cytidine 5'-diphospho)-2-C-methyl-D-erythritol. 4-(Cytidine 5'-diphospho)-2-C-methyl-D-erythritol + ATP <=> 2-Phospho-4-(cytidine 5'-diphospho)-2-C-methyl-D-erythritol + ADP (R05634, EC 2.7.1.148). Catalysed by 4-diphosphocytidyl-2-C-methyl-D-erythritol kinase: ispE (PQ456_00140).
Step 5: 2-Phospho-4-(cytidine 5'-diphospho)-2-C-methyl-D-erythritol <=> 2-C-Methyl-D-erythritol 2,4-cyclodiphosphate. 2-Phospho-4-(cytidine 5'-diphospho)-2-C-methyl-D-erythritol <=> 2-C-Methyl-D-erythritol 2,4-cyclodiphosphate + CMP (R05637, EC 4.6.1.12). Catalysed by 2-C-methyl-D-erythritol 2,4-cyclodiphosphate synthase: ispF (PQ456_19345).
Step 6: 2-C-Methyl-D-erythritol 2,4-cyclodiphosphate <=> 1-Hydroxy-2-methyl-2-butenyl 4-diphosphate. 2-C-Methyl-D-erythritol 2,4-cyclodiphosphate + 2 Reduced ferredoxin <=> 1-Hydroxy-2-methyl-2-butenyl 4-diphosphate + H2O + 2 Oxidized ferredoxin (R08689, EC 1.17.7.1). Catalysed by (E)-4-hydroxy-3-methylbut-2-enyl-diphosphate synthase: ispG (PQ456_17295). Alternatively: 1-Hydroxy-2-methyl-2-butenyl 4-diphosphate + H2O + Oxidized flavodoxin <=> 2-C-Methyl-D-erythritol 2,4-cyclodiphosphate + Reduced flavodoxin (R10859, EC 1.17.7.3). Catalysed by (E)-4-hydroxy-3-methylbut-2-enyl-diphosphate synthase: ispG.
Step 7: 1-Hydroxy-2-methyl-2-butenyl 4-diphosphate <=> Isopentenyl diphosphate. 1-Hydroxy-2-methyl-2-butenyl 4-diphosphate + 2 Reduced ferredoxin + 2 H+ <=> Isopentenyl diphosphate + 2 Oxidized ferredoxin + H2O (R05884, EC 1.17.7.4). Catalysed by 4-hydroxy-3-methylbut-2-en-1-yl diphosphate reductase: PQ456_06865.
Step 8: Isopentenyl diphosphate <=> Dimethylallyl diphosphate (R01123, EC 5.3.3.2). Catalysed by isopentenyl-diphosphate Delta-isomerase: fni (PQ456_20110).

Heme biosynthesis, bacteria, glutamyl-tRNA => coproporphyrin III => heme (module M00926, complete in this genome)
Step 1: L-Glutamyl-tRNA(Glu) <=> (S)-4-Amino-5-oxopentanoate. L-Glutamyl-tRNA(Glu) + NADPH + H+ <=> (S)-4-Amino-5-oxopentanoate + tRNA(Glu) + NADP+ (R04109, EC 1.2.1.70). Catalysed by glutamyl-tRNA reductase: hemA (PQ456_17270).
Step 2: (S)-4-Amino-5-oxopentanoate <=> 5-Aminolevulinate. 5-Aminolevulinate <=> (S)-4-Amino-5-oxopentanoate (R02272, EC 5.4.3.8). Catalysed by glutamate-1-semialdehyde 2,1-aminomutase: PQ456_03005, hemL (PQ456_17240).
Step 3: 5-Aminolevulinate <=> Porphobilinogen. 2 5-Aminolevulinate <=> Porphobilinogen + 2 H2O (R00036, EC 4.2.1.24). Catalysed by porphobilinogen synthase: hemB (PQ456_17245).
Step 4: Porphobilinogen <=> Hydroxymethylbilane. 4 Porphobilinogen + H2O <=> Hydroxymethylbilane + 4 Ammonia (R00084, EC 2.5.1.61). Catalysed by hydroxymethylbilane synthase: hemC (PQ456_17255).
Step 5: Hydroxymethylbilane <=> Uroporphyrinogen III. Hydroxymethylbilane <=> Uroporphyrinogen III + H2O (R03165, EC 4.2.1.75). Catalysed by uroporphyrinogen-III synthase: PQ456_10455; uroporphyrinogen III methyltransferase / synthase: cobA (PQ456_17250).
Step 6: Uroporphyrinogen III <=> Coproporphyrinogen III. Uroporphyrinogen III <=> Coproporphyrinogen III + 4 CO2 (R03197, EC 4.1.1.37). Catalysed by uroporphyrinogen decarboxylase: hemE (PQ456_07670).
Step 7: Coproporphyrinogen III <=> Coproporphyrin III. Coproporphyrinogen III + 3 Oxygen <=> Coproporphyrin III + 3 Hydrogen peroxide (R04178, EC 1.3.3.15). Catalysed by protoporphyrinogen/coproporphyrinogen III oxidase: hemG (PQ456_07680).
Step 8: Coproporphyrin III <=> Fe-coproporphyrin III. Fe-coproporphyrin III + 2 H+ <=> Coproporphyrin III + Fe2+ (R11329, EC 4.99.1.9). Catalysed by protoporphyrin/coproporphyrin ferrochelatase: hemH (PQ456_07675).
Step 9: Fe-coproporphyrin III <=> Heme. Fe-coproporphyrin III + 2 Hydrogen peroxide <=> Heme + 2 CO2 + 4 H2O (R11522, EC 1.3.98.5). Catalysed by hydrogen peroxide-dependent heme synthase: PQ456_17860.

Deoxyribonucleotide biosynthesis, ADP/GDP/CDP/UDP => dATP/dGTP/dCTP/dUTP (module M00053, complete in this genome)
Step 1: ADP <=> dADP. dADP + Thioredoxin disulfide + H2O <=> Thioredoxin + ADP (R02017, EC 1.17.4.1). Catalysed by ribonucleoside-diphosphate reductase alpha chain: nrdE (PQ456_04480); ribonucleoside-diphosphate reductase beta chain: nrdF (PQ456_04485).
Step 2: dADP <=> dATP. ATP + dADP <=> ADP + dATP (R01137, EC 2.7.4.6). Catalysed by nucleoside-diphosphate kinase: ndk (PQ456_14090).
Step 3: New starting compound: GDP <=> dGDP. dGDP + Thioredoxin disulfide + H2O <=> GDP + Thioredoxin (R02019, EC 1.17.4.1). Catalysed by ribonucleoside-diphosphate reductase alpha chain: nrdE; ribonucleoside-diphosphate reductase beta chain: nrdF.
Step 4: dGDP <=> dGTP. ATP + dGDP <=> ADP + dGTP (R01857, EC 2.7.4.6). Catalysed by nucleoside-diphosphate kinase: ndk.
Step 5: New starting compound: CDP <=> dCDP. dCDP + Thioredoxin disulfide + H2O <=> Thioredoxin + CDP (R02024, EC 1.17.4.1). Catalysed by ribonucleoside-diphosphate reductase alpha chain: nrdE; ribonucleoside-diphosphate reductase beta chain: nrdF.
Step 6: dCDP <=> dCTP. ATP + dCDP <=> ADP + dCTP (R02326, EC 2.7.4.6). Catalysed by nucleoside-diphosphate kinase: ndk.
Step 7: New starting compound: UDP <=> dUDP. dUDP + Thioredoxin disulfide + H2O <=> Thioredoxin + UDP (R02018, EC 1.17.4.1). Catalysed by ribonucleoside-diphosphate reductase alpha chain: nrdE; ribonucleoside-diphosphate reductase beta chain: nrdF.
Step 8: dUDP <=> dUTP. ATP + dUDP <=> ADP + dUTP (R02331, EC 2.7.4.6). Catalysed by nucleoside-diphosphate kinase: ndk.

Siroheme biosynthesis, glutamyl-tRNA => siroheme (module M00846, complete in this genome)
Step 1: L-Glutamyl-tRNA(Glu) <=> (S)-4-Amino-5-oxopentanoate. Reaction R04109 (hemA), as in step 1 of module M00926.
Step 2: (S)-4-Amino-5-oxopentanoate <=> 5-Aminolevulinate. Reaction R02272 (PQ456_03005, hemL), as in step 2 of module M00926.
Step 3: 5-Aminolevulinate <=> Porphobilinogen. Reaction R00036 (hemB), as in step 3 of module M00926.
Step 4: Porphobilinogen <=> Hydroxymethylbilane. Reaction R00084 (hemC), as in step 4 of module M00926.
Step 5: Hydroxymethylbilane <=> Uroporphyrinogen III. Reaction R03165 (PQ456_10455, cobA), as in step 5 of module M00926.
Step 6: Uroporphyrinogen III <=> Precorrin 2. 2 S-Adenosyl-L-methionine + Uroporphyrinogen III <=> 2 S-Adenosyl-L-homocysteine + Precorrin 2 (R03194, EC 2.1.1.107). Catalysed by uroporphyrin-III C-methyltransferase: cobA (PQ456_20785); uroporphyrinogen III methyltransferase / synthase: cobA.
Step 7: Precorrin 2 <=> Sirohydrochlorin. Precorrin 2 + NAD+ <=> Sirohydrochlorin + NADH + H+ (R03947, EC 1.3.1.76). Catalysed by precorrin-2 dehydrogenase: PQ456_17260.
Step 8: Sirohydrochlorin <=> Siroheme. Siroheme + 2 H+ <=> Fe2+ + Sirohydrochlorin (R02864, EC 4.99.1.4). Catalysed by sirohydrochlorin ferrochelatase: PQ456_03750.

PreQ1 biosynthesis, GTP => 7-Aminomethyl-7-deazaguanine (module M00988, complete in this genome)
Step 1: GTP <=> Formamidopyrimidine nucleoside triphosphate. Reaction R00428 (folE), as in step 1 of module M00126.
Step 2: Formamidopyrimidine nucleoside triphosphate <=> 2,5-Diaminopyrimidine nucleoside triphosphate. Reaction R05046 (folE), as in step 2 of module M00126.
Step 3: 2,5-Diaminopyrimidine nucleoside triphosphate <=> 2,5-Diamino-6-(5'-triphosphoryl-3',4'-trihydroxy-2'-oxopentyl)-amino-4-oxopyrimidine. Reaction R05048 (folE), as in step 3 of module M00126.
Step 4: 2,5-Diamino-6-(5'-triphosphoryl-3',4'-trihydroxy-2'-oxopentyl)-amino-4-oxopyrimidine <=> 7,8-Dihydroneopterin 3'-triphosphate. Reaction R04639 (folE), as in step 4 of module M00126.
Step 5: 7,8-Dihydroneopterin 3'-triphosphate <=> 6-Carboxy-5,6,7,8-tetrahydropterin. 7,8-Dihydroneopterin 3'-triphosphate + H2O <=> 6-Carboxy-5,6,7,8-tetrahydropterin + Acetaldehyde + Triphosphate (R09959, EC 4.1.2.50). Catalysed by 6-pyruvoyltetrahydropterin/6-carboxytetrahydropterin synthase: queD (PQ456_05405).
Step 6: 6-Carboxy-5,6,7,8-tetrahydropterin <=> 7-Carboxy-7-carbaguanine. 6-Carboxy-5,6,7,8-tetrahydropterin <=> 7-Carboxy-7-carbaguanine + Ammonia (R10002, EC 4.3.99.3). Catalysed by 7-carboxy-7-deazaguanine synthase: queE (PQ456_05400).
Step 7: 7-Carboxy-7-carbaguanine <=> 7-Cyano-7-carbaguanine. 2 ATP + Ammonia + 7-Carboxy-7-carbaguanine <=> 2 AMP + 2 Diphosphate + 7-Cyano-7-carbaguanine (R09978, EC 6.3.4.20). Catalysed by 7-cyano-7-deazaguanine synthase: queC (PQ456_05410).
Step 8: 7-Cyano-7-carbaguanine <=> 7-Aminomethyl-7-carbaguanine. 7-Aminomethyl-7-carbaguanine + 2 NADP+ <=> 7-Cyano-7-carbaguanine + 2 NADPH + 2 H+ (R07605, EC 1.7.1.13). Catalysed by 7-cyano-7-deazaguanine reductase: queF (PQ456_05395).

Shikimate pathway, phosphoenolpyruvate + erythrose-4P => chorismate (module M00022, complete in this genome)
Step 1: Phosphoenolpyruvate + D-Erythrose 4-phosphate <=> 2-Dehydro-3-deoxy-D-arabino-heptonate 7-phosphate. Phosphoenolpyruvate + D-Erythrose 4-phosphate + H2O <=> 2-Dehydro-3-deoxy-D-arabino-heptonate 7-phosphate + Orthophosphate (R01826, EC 2.5.1.54). Catalysed by 3-deoxy-7-phosphoheptulonate synthase: aroF (PQ456_06870), PQ456_11850.
Step 2: 2-Dehydro-3-deoxy-D-arabino-heptonate 7-phosphate <=> 3-Dehydroquinate. 2-Dehydro-3-deoxy-D-arabino-heptonate 7-phosphate <=> 3-Dehydroquinate + Orthophosphate (R03083, EC 4.2.3.4). Catalysed by 3-dehydroquinate synthase: aroB (PQ456_14075).
Step 3: 3-Dehydroquinate <=> 3-Dehydroshikimate. 3-Dehydroquinate <=> 3-Dehydroshikimate + H2O (R03084, EC 4.2.1.10). Catalysed by 3-dehydroquinate dehydratase I: aroD (PQ456_04180).
Step 4: 3-Dehydroshikimate <=> Shikimate. Shikimate + NADP+ <=> 3-Dehydroshikimate + NADPH + H+ (R02413, EC 1.1.1.25). Catalysed by shikimate dehydrogenase: aroE (PQ456_15840).
Step 5: Shikimate <=> Shikimate 3-phosphate. ATP + Shikimate <=> ADP + Shikimate 3-phosphate (R02412, EC 2.7.1.71). Catalysed by shikimate kinase: PQ456_15120.
Step 6: Shikimate 3-phosphate <=> 5-O-(1-Carboxyvinyl)-3-phosphoshikimate. Phosphoenolpyruvate + Shikimate 3-phosphate <=> Orthophosphate + 5-O-(1-Carboxyvinyl)-3-phosphoshikimate (R03460, EC 2.5.1.19). Catalysed by 3-phosphoshikimate 1-carboxyvinyltransferase: aroA (PQ456_15110).
Step 7: 5-O-(1-Carboxyvinyl)-3-phosphoshikimate <=> Chorismate. 5-O-(1-Carboxyvinyl)-3-phosphoshikimate <=> Chorismate + Orthophosphate (R01714, EC 4.2.3.5). Catalysed by chorismate synthase: aroC (PQ456_14080).

Citrate cycle, first carbon oxidation, oxaloacetate => 2-oxoglutarate (module M00010, complete in this genome)
Step 1: Oxaloacetate + Acetyl-CoA <=> Citrate. Citrate + CoA <=> Acetyl-CoA + H2O + Oxaloacetate (R00351, EC 2.3.3.1). Catalysed by citrate synthase: PQ456_07300.
Step 2: Citrate <=> Isocitrate. Citrate <=> cis-Aconitate + H2O (R01325, EC 4.2.1.3). Catalysed by aconitate hydratase: acnA (PQ456_02895). Then: Isocitrate <=> cis-Aconitate + H2O (R01900, EC 4.2.1.3). Catalysed by aconitate hydratase: acnA. Alternatively: Citrate <=> Isocitrate (R01324, EC 4.2.1.3). Catalysed by aconitate hydratase: acnA.
Step 3: Isocitrate <=> 2-Oxoglutarate. Isocitrate + NADP+ <=> Oxalosuccinate + NADPH + H+ (R01899, EC 1.1.1.42). Catalysed by isocitrate dehydrogenase: icd (PQ456_07305). Then: Oxalosuccinate <=> 2-Oxoglutarate + CO2 (R00268, EC 1.1.1.42). Catalysed by isocitrate dehydrogenase: icd. Alternatively: Isocitrate + NADP+ <=> 2-Oxoglutarate + CO2 + NADPH + H+ (R00267, EC 1.1.1.42). Catalysed by isocitrate dehydrogenase: icd.

UDP-MurNAc biosynthesis, Fru-6P => UDP-MurNAc (module M00995, complete in this genome)
Step 1: D-Fructose 6-phosphate <=> D-Glucosamine 6-phosphate. L-Glutamine + D-Fructose 6-phosphate <=> L-Glutamate + D-Glucosamine 6-phosphate (R00768, EC 2.6.1.16). Catalysed by glutamine---fructose-6-phosphate transaminase (isomerizing): PQ456_12075, glmS (PQ456_18940).
Step 2: D-Glucosamine 6-phosphate <=> alpha-D-Glucosamine 1-phosphate. alpha-D-Glucosamine 1-phosphate <=> D-Glucosamine 6-phosphate (R02060, EC 5.4.2.10). Catalysed by phosphoglucosamine mutase: glmM (PQ456_18945).
Step 3: alpha-D-Glucosamine 1-phosphate <=> N-Acetyl-alpha-D-glucosamine 1-phosphate. Acetyl-CoA + alpha-D-Glucosamine 1-phosphate <=> CoA + N-Acetyl-alpha-D-glucosamine 1-phosphate (R05332, EC 2.3.1.157). Catalysed by bifunctional UDP-N-acetylglucosamine pyrophosphorylase / glucosamine-1-phosphate N-acetyltransferase: glmU (PQ456_00155).
Step 4: N-Acetyl-alpha-D-glucosamine 1-phosphate <=> UDP-N-acetyl-alpha-D-glucosamine. UTP + N-Acetyl-alpha-D-glucosamine 1-phosphate <=> Diphosphate + UDP-N-acetyl-alpha-D-glucosamine (R00416, EC 2.7.7.23). Catalysed by bifunctional UDP-N-acetylglucosamine pyrophosphorylase / glucosamine-1-phosphate N-acetyltransferase: glmU.
Step 5: UDP-N-acetyl-alpha-D-glucosamine <=> UDP-N-acetyl-3-(1-carboxyvinyl)-D-glucosamine. Phosphoenolpyruvate + UDP-N-acetyl-alpha-D-glucosamine <=> UDP-N-acetyl-3-(1-carboxyvinyl)-D-glucosamine + Orthophosphate (R00660, EC 2.5.1.7). Catalysed by UDP-N-acetylglucosamine 1-carboxyvinyltransferase: PQ456_00490, murA (PQ456_19980).
Step 6: UDP-N-acetyl-3-(1-carboxyvinyl)-D-glucosamine <=> UDP-N-acetylmuramate. UDP-N-acetylmuramate + NAD+ <=> UDP-N-acetyl-3-(1-carboxyvinyl)-D-glucosamine + NADH + H+ (R03191, EC 1.3.1.98). Catalysed by UDP-N-acetylmuramate dehydrogenase: murB (PQ456_11260), murB (PQ456_15405). Alternatively: UDP-N-acetylmuramate + NADP+ <=> UDP-N-acetyl-3-(1-carboxyvinyl)-D-glucosamine + NADPH + H+ (R03192, EC 1.3.1.98). Catalysed by UDP-N-acetylmuramate dehydrogenase: murB.

Ornithine biosynthesis, glutamate => ornithine (module M00028, complete in this genome)
Step 1: L-Glutamate <=> N-Acetyl-L-glutamate. Acetyl-CoA + L-Glutamate <=> CoA + N-Acetyl-L-glutamate (R00259, EC 2.3.1.1). Catalysed by amino-acid N-acetyltransferase: PQ456_15720; glutamate N-acetyltransferase / amino-acid N-acetyltransferase: argJ (PQ456_19710); N-acetylglutamate synthase: PQ456_21120.
Step 2: N-Acetyl-L-glutamate <=> N-Acetyl-L-glutamate 5-phosphate. ATP + N-Acetyl-L-glutamate <=> ADP + N-Acetyl-L-glutamate 5-phosphate (R02649, EC 2.7.2.8). Catalysed by acetylglutamate kinase: argB (PQ456_19705), PQ456_20935.
Step 3: N-Acetyl-L-glutamate 5-phosphate <=> N-Acetyl-L-glutamate 5-semialdehyde. N-Acetyl-L-glutamate 5-semialdehyde + Orthophosphate + NADP+ <=> N-Acetyl-L-glutamate 5-phosphate + NADPH + H+ (R03443, EC 1.2.1.38). Catalysed by N-acetyl-gamma-glutamyl-phosphate reductase: argC (PQ456_19715), argC (PQ456_20940).
Step 4: N-Acetyl-L-glutamate 5-semialdehyde <=> N-Acetylornithine. N-Acetylornithine + 2-Oxoglutarate <=> N-Acetyl-L-glutamate 5-semialdehyde + L-Glutamate (R02283, EC 2.6.1.11). Catalysed by acetylornithine/N-succinyldiaminopimelate aminotransferase: PQ456_19700.
Step 5: N-Acetylornithine <=> L-Ornithine. N-Acetylornithine + H2O <=> Acetate + L-Ornithine (R00669, EC 3.5.1.16). Catalysed by acetylornithine deacetylase: PQ456_20935. Alternatively: N-Acetylornithine + L-Glutamate <=> L-Ornithine + N-Acetyl-L-glutamate (R02282, EC 2.3.1.35). Catalysed by glutamate N-acetyltransferase / amino-acid N-acetyltransferase: argJ.

Pyrimidine degradation, uracil => beta-alanine, thymine => 3-aminoisobutanoate (module M00046, complete in this genome)
Step 1: Uracil <=> 5,6-Dihydrouracil. 5,6-Dihydrouracil + NAD+ <=> Uracil + NADH + H+ (R00977, EC 1.3.1.1). Catalysed by dihydropyrimidine dehydrogenase (NAD+) subunit PreT: PQ456_03130; dihydropyrimidine dehydrogenase (NAD+) subunit PreA: preA (PQ456_03125).
Step 2: 5,6-Dihydrouracil <=> 3-Ureidopropionate. 5,6-Dihydrouracil + H2O <=> 3-Ureidopropionate (R02269, EC 3.5.2.2). Catalysed by dihydropyrimidinase: hydA (PQ456_03120).
Step 3: 3-Ureidopropionate <=> beta-Alanine. 3-Ureidopropionate + H2O <=> beta-Alanine + CO2 + Ammonia (R00905, EC 3.5.1.6). Catalysed by beta-ureidopropionase / N-carbamoyl-L-amino-acid hydrolase: PQ456_00905.
Step 4: New starting compound: Thymine <=> (R)-5,6-Dihydrothymine. (R)-5,6-Dihydrothymine + NAD+ <=> Thymine + NADH + H+ (R11026, EC 1.3.1.1). Catalysed by dihydropyrimidine dehydrogenase (NAD+) subunit PreT: PQ456_03130; dihydropyrimidine dehydrogenase (NAD+) subunit PreA: preA.
Step 5: (R)-5,6-Dihydrothymine <=> (R)-3-Ureidoisobutyrate. (R)-5,6-Dihydrothymine + H2O <=> (R)-3-Ureidoisobutyrate (R03055, EC 3.5.2.2). Catalysed by dihydropyrimidinase: hydA.
Step 6: (R)-3-Ureidoisobutyrate <=> (R)-3-Amino-2-methylpropanoate. (R)-3-Ureidoisobutyrate + H2O <=> (R)-3-Amino-2-methylpropanoate + CO2 + Ammonia (R04666, EC 3.5.1.6). Catalysed by beta-ureidopropionase / N-carbamoyl-L-amino-acid hydrolase: PQ456_00905.

Citrate cycle, second carbon oxidation, 2-oxoglutarate => oxaloacetate (module M00011, complete in this genome)
Step 1: 2-Oxoglutarate + Enzyme N6-(lipoyl)lysine => [Dihydrolipoyllysine-residue succinyltransferase] S-succinyldihydrolipoyllysine. 2-Oxoglutarate + Thiamin diphosphate <=> 3-Carboxy-1-hydroxypropyl-ThPP + CO2 (R00621, EC 1.2.4.2). Catalysed by 2-oxoglutarate dehydrogenase E1 component: PQ456_09380. Then: 3-Carboxy-1-hydroxypropyl-ThPP + Enzyme N6-(lipoyl)lysine <=> [Dihydrolipoyllysine-residue succinyltransferase] S-succinyldihydrolipoyllysine + Thiamin diphosphate (R03316, EC 1.2.4.2). Catalysed by 2-oxoglutarate dehydrogenase E1 component: PQ456_09380. Alternatively: 2-Oxoglutarate + Enzyme N6-(lipoyl)lysine <=> [Dihydrolipoyllysine-residue succinyltransferase] S-succinyldihydrolipoyllysine + CO2 (R01700, EC 1.2.4.2). Catalysed by 2-oxoglutarate dehydrogenase E1 component: PQ456_09380.
Step 2: [Dihydrolipoyllysine-residue succinyltransferase] S-succinyldihydrolipoyllysine => Succinyl-CoA + Enzyme N6-(dihydrolipoyl)lysine. Succinyl-CoA + Enzyme N6-(dihydrolipoyl)lysine <=> CoA + [Dihydrolipoyllysine-residue succinyltransferase] S-succinyldihydrolipoyllysine (R02570, EC 2.3.1.61). Catalysed by 2-oxoglutarate dehydrogenase E2 component (dihydrolipoamide succinyltransferase): odhB (PQ456_09385).
Step 3: Enzyme N6-(dihydrolipoyl)lysine <=> Enzyme N6-(lipoyl)lysine. Enzyme N6-(dihydrolipoyl)lysine + NAD+ <=> Enzyme N6-(lipoyl)lysine + NADH + H+ (R07618, EC 1.8.1.4). Catalysed by dihydrolipoyl dehydrogenase: lpdA (PQ456_12780), lpdA (PQ456_14395).
Step 4: Succinyl-CoA <=> Succinate. ATP + Succinate + CoA <=> ADP + Orthophosphate + Succinyl-CoA (R00405, EC 6.2.1.5). Catalysed by succinyl-CoA synthetase alpha subunit: sucD (PQ456_08695); succinyl-CoA synthetase beta subunit: sucC (PQ456_08690).
Step 5: Succinate <=> Fumarate. Quinone + Succinate <=> Hydroquinone + Fumarate (R02164, EC 1.3.5.1). Catalysed by succinate dehydrogenase flavoprotein subunit: sdhA (PQ456_17815); succinate dehydrogenase iron-sulfur subunit: sdhB (PQ456_17810).
Step 6: Fumarate <=> (S)-Malate. (S)-Malate <=> Fumarate + H2O (R01082, EC 4.2.1.2). Catalysed by fumarate hydratase, class II: fumC (PQ456_08270).
Step 7: (S)-Malate <=> Oxaloacetate. (S)-Malate + NAD+ <=> Oxaloacetate + NADH + H+ (R00342, EC 1.1.1.37). Catalysed by malate dehydrogenase: mdh (PQ456_07310). Alternatively: (S)-Malate + Quinone <=> Oxaloacetate + Hydroquinone (R00361, EC 1.1.5.4). Catalysed by malate dehydrogenase (quinone): PQ456_22600.

Lycopene biosynthesis, geranylgeranyl-PP => lycopene (module M00097, complete in this genome)
Step 1: Geranylgeranyl diphosphate <=> Prephytoene diphosphate. 2 Geranylgeranyl diphosphate <=> Diphosphate + Prephytoene diphosphate (R02065, EC 2.5.1.32). Catalysed by 15-cis-phytoene synthase: PQ456_20135.
Step 2: Prephytoene diphosphate <=> 15-cis-Phytoene. Prephytoene diphosphate <=> Diphosphate + 15-cis-Phytoene (R04218, EC 2.5.1.32). Catalysed by 15-cis-phytoene synthase: PQ456_20135.
Step 3: 15-cis-Phytoene <=> 15,9'-dicis-Phytofluene. Reaction R09653.
Step 4: 15,9'-dicis-Phytofluene <=> 9,15,9'-tricis-zeta-Carotene. Reaction R09654.
Step 5: 9,15,9'-tricis-zeta-Carotene <=> 9,9'-dicis-zeta-Carotene. Reaction R09655.
Step 6: 9,9'-dicis-zeta-Carotene <=> 7,9,9'-tricis-Neurosporene. Reaction R09656.
Step 7: 7,9,9'-tricis-Neurosporene <=> 7,9,7',9'-tetracis-Lycopene. Reaction R09658.
Step 8: 7,9,7',9'-tetracis-Lycopene <=> Lycopene. Reaction R07512.
Step 9: From the product of step 2: 15-cis-Phytoene <=> all-trans-Phytofluene. 15-cis-Phytoene + Acceptor <=> all-trans-Phytofluene + Reduced acceptor (R09692, EC 1.3.99.28, 1.3.99.29, 1.3.99.31). Catalysed by phytoene desaturase: crtI (PQ456_11190), crtI (PQ456_20140).
Step 10: all-trans-Phytofluene <=> all-trans-zeta-Carotene. all-trans-Phytofluene + Acceptor <=> all-trans-zeta-Carotene + Reduced acceptor (R04787, EC 1.3.99.28, 1.3.99.29, 1.3.99.31). Catalysed by phytoene desaturase: crtI.
Step 11: all-trans-zeta-Carotene <=> all-trans-Neurosporene. all-trans-zeta-Carotene + Reduced acceptor + Oxygen <=> all-trans-Neurosporene + 2 H2O + Acceptor (R04798, EC 1.3.99.26, 1.3.99.28, 1.3.99.31). Catalysed by phytoene desaturase: crtI.
Step 12: all-trans-Neurosporene <=> Lycopene. all-trans-Neurosporene + Reduced acceptor + Oxygen <=> Lycopene + Acceptor + 2 H2O (R04800, EC 1.3.99.26, 1.3.99.31). Catalysed by phytoene desaturase: crtI.

Pyrimidine deoxyribonucleotide biosynthesis, UDP => dTTP (module M00938, complete in this genome)
Step 1: UDP <=> dUDP. Reaction R02018 (nrdE, nrdF), as in step 7 of module M00053.
Step 2: dUDP <=> dUTP. Reaction R02331 (ndk), as in step 8 of module M00053.
Step 3: dUTP <=> dUMP. dUTP + H2O <=> dUMP + Diphosphate (R02100, EC 3.6.1.23). Catalysed by dUTP diphosphatase: dut (PQ456_09020).
Step 4: dUMP <=> dTMP. dUMP + 5,10-Methylenetetrahydrofolate <=> Dihydrofolate + dTMP (R02101, EC 2.1.1.45). Catalysed by thymidylate synthase: PQ456_03590, thyA (PQ456_12765).
Step 5: dTMP <=> dTDP. ATP + dTMP <=> ADP + dTDP (R02094, EC 2.7.4.9). Catalysed by dTMP kinase: tmk (PQ456_00065).
Step 6: dTDP <=> dTTP. ATP + dTDP <=> ADP + dTTP (R02093, EC 2.7.4.6). Catalysed by nucleoside-diphosphate kinase: ndk.

Guanine ribonucleotide biosynthesis, IMP => GDP,GTP (module M00050, complete in this genome)
Step 1: IMP <=> Xanthosine 5'-phosphate. IMP + NAD+ + H2O <=> Xanthosine 5'-phosphate + NADH + H+ (R01130, EC 1.1.1.205). Catalysed by IMP dehydrogenase: guaB (PQ456_00330).
Step 2: Xanthosine 5'-phosphate <=> GMP. ATP + Xanthosine 5'-phosphate + Ammonia <=> AMP + Diphosphate + GMP (R01230, EC 6.3.5.2). Catalysed by GMP synthase (glutamine-hydrolysing): guaA (PQ456_03055). Alternatively: ATP + Xanthosine 5'-phosphate + L-Glutamine + H2O <=> AMP + Diphosphate + GMP + L-Glutamate (R01231, EC 6.3.5.2). Catalysed by GMP synthase (glutamine-hydrolysing): guaA.
Step 3: GMP <=> GDP. ATP + GMP <=> ADP + GDP (R00332, EC 2.7.4.8). Catalysed by guanylate kinase: gmk (PQ456_14950), PQ456_21600.
Step 4: GDP <=> GTP. ATP + GDP <=> ADP + GTP (R00330, EC 2.7.4.6). Catalysed by nucleoside-diphosphate kinase: ndk.

Pyrimidine ribonucleotide biosynthesis, UMP => UDP/UTP,CDP/CTP (module M00052, complete in this genome)
Step 1: UMP <=> UDP. ATP + UMP <=> ADP + UDP (R00158, EC 2.7.4.22). Catalysed by uridylate kinase: pyrH (PQ456_08920).
Step 2: UDP <=> UTP. ATP + UDP <=> ADP + UTP (R00156, EC 2.7.4.6). Catalysed by nucleoside-diphosphate kinase: ndk.
Step 3: UTP <=> CTP. ATP + UTP + Ammonia <=> ADP + Orthophosphate + CTP (R00571, EC 6.3.4.2). Catalysed by CTP synthase: PQ456_00475. Alternatively: ATP + UTP + L-Glutamine + H2O <=> ADP + Orthophosphate + CTP + L-Glutamate (R00573, EC 6.3.4.2). Catalysed by CTP synthase: PQ456_00475.
Step 4: CTP <=> CDP. ATP + CDP <=> ADP + CTP (R00570, EC 2.7.4.6). Catalysed by nucleoside-diphosphate kinase: ndk.

NAD biosynthesis, aspartate => quinolinate => NAD (module M00115, complete in this genome)
Step 1: L-Aspartate <=> Iminoaspartate. L-Aspartate + Oxygen <=> Iminoaspartate + Hydrogen peroxide (R00481, EC 1.4.3.16). Catalysed by L-aspartate oxidase: nadB (PQ456_00240).
Step 2: Iminoaspartate <=> Quinolinate. Quinolinate + 2 H2O + Orthophosphate <=> Iminoaspartate + Glycerone phosphate (R04292, EC 2.5.1.72). Catalysed by quinolinate synthase: nadA (PQ456_00235).
Step 3: Quinolinate <=> Nicotinate D-ribonucleotide. Nicotinate D-ribonucleotide + Diphosphate + CO2 <=> Quinolinate + 5-Phospho-alpha-D-ribose 1-diphosphate (R03348, EC 2.4.2.19). Catalysed by nicotinate-nucleotide pyrophosphorylase (carboxylating): nadC (PQ456_00245).
Step 4: Nicotinate D-ribonucleotide <=> Deamino-NAD+. ATP + Nicotinate D-ribonucleotide <=> Diphosphate + Deamino-NAD+ (R03005, EC 2.7.7.18). Catalysed by nicotinate-nucleotide adenylyltransferase: nadD (PQ456_15830).
Step 5: Deamino-NAD+ <=> NAD+. ATP + Deamino-NAD+ + Ammonia <=> AMP + Diphosphate + NAD+ (R00189, EC 6.3.1.5). Catalysed by NAD+ synthase: nadE (PQ456_02785).
